One subsystem of E. coli iJR904 (bioasp/meneco-pp), a genome-scale metabolic model of an organism or community that the file does not name: 119 reactions.
The model file names no subsystems; reactions are grouped by the subsystem or pathway that their identifiers have in BiGG, VMH, KEGG or MetaCyc, so a group may be only a fragment of its pathway.

1. 3-(3-hydroxy-phenyl)propionate hydroxylase, EC 1.14.13.127
   3-(3-hydroxy-phenyl)propionate + H+ + Nicotinamide adenine dinucleotide - reduced + O2 → H2O + Nicotinamide adenine dinucleotide + 3-(2,3-Dihydroxyphenyl)propanoate  (cytosol)

2. Alpha-amylase
   1,4-alpha-D-glucan → Maltohexaose  (cytosol)

3. Maltodextrin glucosidase (maltohexaose), EC 3.2.1.20
   H2O + Maltohexaose → glc-D + Maltopentaose  (cytosol)

4. D-glucose O-acetyltransferase, EC 2.3.1.79
   Acetyl-CoA + glc-D ⇌ acglc-D + Coenzyme A  (cytosol)

5. Xylose isomerase, EC 5.3.1.5
   glc-D ⇌ D-Fructose  (cytosol)

6. Amylomaltase (maltopentaose), EC 2.4.1.25
   Maltose C12H22O11 + Maltopentaose → Maltohexaose + glc-D  (cytosol)

7. Maltodextrin glucosidase (maltopentaose), EC 3.2.1.20, 3.2.1.74
   H2O + Maltopentaose → Maltotetraose + glc-D  (cytosol)

8. Maltodextrin glucosidase (maltotetraose)
   H2O + Maltotetraose → Maltotriose C18H32O16 + glc-D  (cytosol)

9. Amylomaltase (maltotriose), EC 2.4.1.25
   Maltose C12H22O11 + Maltotriose C18H32O16 → Maltotetraose + glc-D  (cytosol)

10. Maltodextrin glucosidase (maltotriose), EC 3.2.1.20
   H2O + Maltotriose C18H32O16 → glc-D + Maltose C12H22O11  (cytosol)

11. Maltose O-acetyltransferase, EC 2.3.1.79
   Acetyl-CoA + Maltose C12H22O11 ⇌ Acetyl-maltose + Coenzyme A  (cytosol)

12. Alpha-amylase (periplasm)
   1,4-alpha-D-glucan → Maltohexaose  (periplasm)

13. Arbutin 6-phosphate glucohydrolase, EC 3.2.1.86
   Arbutin 6-phosphate + H2O → D-Glucose 6-phosphate + Hydroquinone  (cytosol)

14. Fructoselysine phosphate deglycase
   Fructoselysine Phosphate + H2O ⇌ D-Glucose 6-phosphate + lys-L  (cytosol)

15. Phosphoglucomutase, EC 5.4.2.2, 5.4.2.5, 5.4.2.8
   D-Glucose 1-phosphate ⇌ D-Glucose 6-phosphate  (cytosol)

16. Alpha,alpha-trehalose-phosphate synthase (UDP-forming), EC 2.4.1.15
   D-Glucose 6-phosphate + UDPglucose → Alpha,alpha'-Trehalose 6-phosphate + H+ + UDP C9H11N2O12P2  (cytosol)

17. Trehalose-6-phosphate hydrolase, EC 3.2.1.122, 3.2.1.93
   H2O + Alpha,alpha'-Trehalose 6-phosphate → D-Glucose 6-phosphate + glc-D  (cytosol)

18. N-acetyl-D-galactosamine 1-phosphatase (periplasm), EC 3.1.3.10
   N-Acetyl-D-galactosamine 1-phosphate + H2O → N-Acetyl-D-galactosamine + Phosphate  (periplasm)

19. N-acetyl-D-glucosamine 1-phosphatase (periplasm), EC 3.1.3.10
   N-Acetyl-D-glucosamine 1-phosphate + H2O → Phosphate + N-Acetyl-D-glucosamine  (periplasm)

20. N-acetylmuramate 6-phosphate hydrolase, EC 4.2.1.126
   N-acetylmuramate 6-phosphate + H2O → lac-D + N-Acetyl-D-glucosamine 6-phosphate  (cytosol)

21. N-acetylglucosamine-6-phosphate deacetylase, EC 3.5.1.25
   N-Acetyl-D-glucosamine 6-phosphate + H2O → Acetate + D-Glucosamine 6-phosphate  (cytosol)

22. Glucosamine-6-phosphate deaminase, EC 3.5.99.6
   D-Glucosamine 6-phosphate + H2O → Ammonium + D-Fructose 6-phosphate  (cytosol)

23. Allulose 6-phosphate epimerase, EC 5.1.3, 5.1.3.-
   Allulose 6-phosphate ⇌ D-Fructose 6-phosphate  (cytosol)

24. Mannose-6-phosphate isomerase, EC 5.3.1.8
   D-Mannose 6-phosphate ⇌ D-Fructose 6-phosphate  (cytosol)

25. N-acetylmannosamine 6-phosphate epimerase, EC 5.1.3.9
   N-Acetyl-D-mannosamine 6-phosphate ⇌ N-Acetyl-D-glucosamine 6-phosphate  (cytosol)

26. Alcohol dehydrogenase (glycerol), EC 1.1.1.21, 1.1.1.72
   D-Glyceraldehyde + H+ + Nicotinamide adenine dinucleotide - reduced ⇌ Nicotinamide adenine dinucleotide + Glycerol  (cytosol)

27. Glycerol dehydrogenase, EC 1.1.1.6
   Glycerol + Nicotinamide adenine dinucleotide → H+ + Dihydroxyacetone + Nicotinamide adenine dinucleotide - reduced  (cytosol)

28. Dihydroxyacetone phosphotransferase, EC 2.7.1.121
   Dihydroxyacetone + Phosphoenolpyruvate → Pyruvate + Dihydroxyacetone phosphate  (cytosol)

29. L-fuculose 1-phosphate aldolase, EC 4.1.2.17
   L-Fuculose 1-phosphate ⇌ lald-L + Dihydroxyacetone phosphate  (cytosol)

30. Rhamnulose-1-phosphate aldolase, EC 4.1.2.19
   L-Rhamnulose 1-phosphate ⇌ lald-L + Dihydroxyacetone phosphate  (cytosol)

31. Lactaldehyde dehydrogenase, EC 1.2.1.22
   H2O + lald-L + Nicotinamide adenine dinucleotide → 2 H+ + lac-L + Nicotinamide adenine dinucleotide - reduced  (cytosol)

32. 2-dehydro-3-deoxy-6-phosphogalactonate aldolase, EC 4.1.2.21, 4.1.2.55
   2-Dehydro-3-deoxy-D-galactonate 6-phosphate ⇌ Pyruvate + Glyceraldehyde 3-phosphate  (cytosol)

33. Methylisocitrate lyase, EC 4.1.3.30
   Methylisocitrate ⇌ Pyruvate + Succinate  (cytosol)

34. Propanoyl-CoA: succinate CoA-transferase, EC 2.8.3.1
   Propanoyl-CoA + Succinate → Succinyl-CoA + Propionate (n-C3:0)  (cytosol)

35. Acetate-CoA ligase (ADP-forming), EC 6.2.1.13
   ATP C10H12N5O13P3 + Coenzyme A + Propionate (n-C3:0) → ADP C10H12N5O10P2 + Propanoyl-CoA + Phosphate  (cytosol)

36. Methylmalonyl-CoA mutase
   Succinyl-CoA → (S)-Methylmalonyl-CoA  (cytosol)

37. Methylmalonyl-CoA decarboxylase, EC 4.1.1.41, 4.1.1.9
   H+ + (S)-Methylmalonyl-CoA → CO2 + Propanoyl-CoA  (cytosol)

38. Aldehyde dehydrogenase (phenylacetaldehyde, NAD), EC 1.2.1.39, 1.2.1.5
   H2O + Nicotinamide adenine dinucleotide + Phenylacetaldehyde ⇌ 2 H+ + Phenylacetic acid + Nicotinamide adenine dinucleotide - reduced  (cytosol)

39. Aldehyde dehydrogenase (propanal, NADP)
   H2O + Nicotinamide adenine dinucleotide phosphate + Propanal → 2 H+ + Nicotinamide adenine dinucleotide phosphate - reduced + Propionate (n-C3:0)  (cytosol)

40. Aldehyde dehydrogenase (butanal, NAD)
   Butanal C4H8O + H2O + Nicotinamide adenine dinucleotide → Butyrate (n-C4:0) + 2 H+ + Nicotinamide adenine dinucleotide - reduced  (cytosol)

41. Altronate hydrolase, EC 4.2.1.7
   D-Altronate → 2-Dehydro-3-deoxy-D-gluconate + H2O  (cytosol)

42. 2-dehydro-3-deoxygluconokinase, EC 2.7.1.178, 2.7.1.45
   2-Dehydro-3-deoxy-D-gluconate + ATP C10H12N5O13P3 → ADP C10H12N5O10P2 + 2-Dehydro-3-deoxy-D-gluconate 6-phosphate + H+  (cytosol)

43. N-acetyl-D-mannosamine kinase, EC 2.7.1.60
   N-Acetyl-D-mannosamine + ATP C10H12N5O13P3 → ADP C10H12N5O10P2 + H+ + N-Acetyl-D-mannosamine 6-phosphate  (cytosol)

44. L-arabinose isomerase, EC 5.3.1.4, 5.3.1.5
   arab-L ⇌ rbl-L  (cytosol)

45. L-ribulokinase (L-ribulose), EC 2.7.1.16
   ATP C10H12N5O13P3 + rbl-L → ADP C10H12N5O10P2 + H+ + ru5p-L  (cytosol)

46. Diacetylchitobiose-6-phosphate hydrolase
   Diacetylchitobiose-6-phosphate + H2O → N-Acetyl-D-glucosamine + N-Acetyl-D-glucosamine 6-phosphate  (cytosol)

47. 2,3-dihydroxycinnamate 1,2-dioxygenase, EC 1.13.11.16
   2,3-dihydroxicinnamic acid + O2 → H+ + 2-hydroxy-6-ketononatrienedioate  (cytosol)

48. 2-hydroxy-6-ketononotrienedioate hydrolase, EC 3.7.1.14
   H2O + 2-hydroxy-6-ketononatrienedioate → H+ + 2-Oxopent-4-enoate + Fumarate  (cytosol)

49. 2-oxopent-4-enoate hydratase, EC 4.2.1.80
   H2O + 2-Oxopent-4-enoate → 4-Hydroxy-2-oxopentanoate  (cytosol)

50. 4-hydroxy-2-oxopentanoate aldolase, EC 4.1.2, 4.1.2.n4, 4.1.3.39
   4-Hydroxy-2-oxopentanoate → Pyruvate + Acetaldehyde  (cytosol)

51. Aldehyde dehydrogenase (acetaldehyde, NAD), EC 1.2.1.3, 1.2.1.5
   Acetaldehyde + H2O + Nicotinamide adenine dinucleotide → Acetate + 2 H+ + Nicotinamide adenine dinucleotide - reduced  (cytosol)

52. Aldehyde dehydrogenase (acetaldehyde, NADP), EC 1.2.1.-, 1.2.1.4, 1.2.1.5
   Acetaldehyde + H2O + Nicotinamide adenine dinucleotide phosphate → Acetate + 2 H+ + Nicotinamide adenine dinucleotide phosphate - reduced  (cytosol)

53. 2,5-diketo-D-gluconate reductase
   2,5-diketo-D-gluconate + H+ + Nicotinamide adenine dinucleotide phosphate - reduced → Nicotinamide adenine dinucleotide phosphate + 2-Dehydro-L-gulonate  (cytosol)

54. 2-Dehydro-L-gulonate reductase to gluconate (NADPH)
   2-Dehydro-L-gulonate + H+ + Nicotinamide adenine dinucleotide phosphate - reduced → Nicotinamide adenine dinucleotide phosphate + D-Gluconate  (cytosol)

55. 5-dehydro-D-gluconate reductase, EC 1.1.1, 1.1.1.69
   5-Dehydro-D-gluconate + H+ + Nicotinamide adenine dinucleotide phosphate - reduced ⇌ Nicotinamide adenine dinucleotide phosphate + D-Gluconate  (cytosol)

56. Gluconokinase, EC 2.7.1.12
   ATP C10H12N5O13P3 + D-Gluconate → ADP C10H12N5O10P2 + H+ + 6-Phospho-D-gluconate  (cytosol)

57. 2-dehydro-L-gulonate reductase (NADH)
   2-Dehydro-L-gulonate + H+ + Nicotinamide adenine dinucleotide - reduced → idon-L + Nicotinamide adenine dinucleotide  (cytosol)

58. 2-dehydro-L-gulonate reductase (NADPH)
   2-Dehydro-L-gulonate + H+ + Nicotinamide adenine dinucleotide phosphate - reduced → Nicotinamide adenine dinucleotide phosphate + idon-L  (cytosol)

59. 2,5-diketo-D-gluconate reductase (NADPH), EC 1.1.1, 1.1.1.215
   2,5-diketo-D-gluconate + H+ + Nicotinamide adenine dinucleotide phosphate - reduced → 5-Dehydro-D-gluconate + Nicotinamide adenine dinucleotide phosphate  (cytosol)

60. L-indonate 5-dehydrogenase (NADP), EC 1.1.1.264
   5-Dehydro-D-gluconate + H+ + Nicotinamide adenine dinucleotide phosphate - reduced → Nicotinamide adenine dinucleotide phosphate + idon-L  (cytosol)

61. 2,3 dioxo-L-gulonate reductase, EC 1.1.1.130
   2,3-Dioxo-L-gulonate + H+ + Nicotinamide adenine dinucleotide - reduced → 3-Dehydro-L-gulonate + Nicotinamide adenine dinucleotide  (cytosol)

62. L-fuculokinase, EC 2.7.1.51
   ATP C10H12N5O13P3 + fcl-L → ADP C10H12N5O10P2 + H+ + L-Fuculose 1-phosphate  (cytosol)

63. Beta-fructofuranosidase, EC 3.2.1.26
   H2O + Sucrose 6-phosphate → D-Glucose 6-phosphate + D-Fructose  (cytosol)

64. Fructose-1-phosphate kinase, EC 2.7.1.56
   ATP C10H12N5O13P3 + D-Fructose 1-phosphate → ADP C10H12N5O10P2 + H+ + D-Fructose 1,6-bisphosphate  (cytosol)

65. Fructoselysine 3-epimerase
   Psicoselysine ⇌ Fructoselysine  (cytosol)

66. Fructoselysine Kinase
   ATP C10H12N5O13P3 + Fructoselysine → ADP C10H12N5O10P2 + H+ + Fructoselysine Phosphate  (cytosol)

67. Glycerol-2-phosphate phosphatase, EC 3.1.3.19
   Glycerol 2-phosphate + H2O → Phosphate + Glycerol  (cytosol)

68. Glycerol 2-phosphate phosphatase (periplasmic), EC 3.1.3.19
   Glycerol 2-phosphate + H2O → Phosphate + Glycerol  (periplasm)

69. Glycerol-3-phosphatase, EC 3.1.3.2, 3.1.3.21
   Glycerol 3-phosphate + H2O → Phosphate + Glycerol  (cytosol)

70. Galactarate dehydratase, EC 4.2.1.42
   galct-D → H2O + 5-Dehydro-4-deoxy-D-glucarate  (cytosol)

71. 5-dehydro-4-deoxyglucarate aldolase, EC 4.1.2.20
   5-Dehydro-4-deoxy-D-glucarate → Pyruvate + 2-Hydroxy-3-oxopropanoate  (cytosol)

72. Hydroxypyruvate isomerase, EC 5.3.1.22
   Hydroxypyruvate ⇌ 2-Hydroxy-3-oxopropanoate  (cytosol)

73. Tartronate semialdehyde reductase, EC 1.1.1, 1.1.1.60
   2-Hydroxy-3-oxopropanoate + H+ + Nicotinamide adenine dinucleotide - reduced ⇌ Nicotinamide adenine dinucleotide + (R)-Glycerate  (cytosol)

74. L-galactonate oxidoreductase, EC 1.1.1.
   galctn-L + Nicotinamide adenine dinucleotide → H+ + D-Tagaturonate + Nicotinamide adenine dinucleotide - reduced  (cytosol)

75. Glucuronate isomerase (D-galacturonate), EC 5.3.1.12
   D-Galacturonate ⇌ D-Tagaturonate  (cytosol)

76. Aldose-1-epimerase, EC 5.1.3.3
   gal-bD → D-Galactose  (periplasm)

77. Gamma-glutamyl-gamma-aminobutyric acid hydrolase, EC 3.5.1.94
   Gamma-glutamyl-gamma aminobutyric acid + H2O → glu-L + 4-Aminobutanoate  (cytosol)

78. Gamma glutamyl putrescine synthase, EC 6.3.1.11
   ATP C10H12N5O13P3 + glu-L + Putrescine → ADP C10H12N5O10P2 + H+ + Gamma-glutamyl-putrescine + Phosphate  (cytosol)

79. Gamma glutamyl putrescine oxidase
   Gamma-glutamyl-putrescine + H2O + O2 → Hydrogen peroxide + Ammonium + Gamma-glutamyl-gamma-butyraldehyde  (cytosol)

80. Glucarate dehydratase, EC 4.2.1.40
   D-Glucarate → H2O + 5-Dehydro-4-deoxy-D-glucarate  (cytosol)

81. Galactitol-1-phosphate dehydrogenase, EC 1.1.1.251, 1.1.1.
   Galactitol 1-phosphate + Nicotinamide adenine dinucleotide ⇌ H+ + tag6p-D + Nicotinamide adenine dinucleotide - reduced  (cytosol)

82. Phosphofructokinase, EC 2.7.1.11, 2.7.1.144, 2.7.1.56
   ATP C10H12N5O13P3 + tag6p-D → tagdp-D + ADP C10H12N5O10P2 + H+  (cytosol)

83. Glycolate oxidase
   Glycolate C2H3O3 + Menaquinone 8 → Menaquinol 8 + Glyoxylate  (cytosol)

84. Glucuronate 1-phosphate phosphatase (periplasm)
   D-Glucuronate 1-phosphate + H2O → D-Glucuronate + Phosphate  (periplasm)

85. Hydroxypyruvate reductase (NADPH), EC 1.1.1, 1.1.1.79, 1.1.1.81
   H+ + Hydroxypyruvate + Nicotinamide adenine dinucleotide phosphate - reduced → Nicotinamide adenine dinucleotide phosphate + (R)-Glycerate  (cytosol)

86. B-galactosidase, EC 3.2.1.108, 3.2.1.23
   H2O + Lactose C12H22O11 → D-Galactose + glc-D  (cytosol)

87. Galactokinase, EC 2.7.1.6
   ATP C10H12N5O13P3 + D-Galactose ⇌ ADP C10H12N5O10P2 + H+ + Alpha-D-Galactose 1-phosphate  (cytosol)

88. B-galactosidase, EC 3.2.1.108, 3.2.1.23
   H2O + Lactose C12H22O11 → glc-D + D-Galactose  (periplasm)

89. Malate decarboxylating oxidoreductase (decarboxylating), EC 1.1.1.83
   mal-D + Nicotinamide adenine dinucleotide → Pyruvate + CO2 + Nicotinamide adenine dinucleotide - reduced  (cytosol)

90. 2-methylisocitrate dehydratase, EC 4.2.1.99
   Cis-2-Methylaconitate + H2O ⇌ Methylisocitrate  (cytosol)

91. Maltodextrin glucosidase (maltoheptaose), EC 3.2.1.20
   H2O + Maltoheptaose → Maltohexaose + glc-D  (cytosol)

92. Oxepin-CoA hydrolase/ 3-oxo-5,6-dehydrosuberyl-CoA semialdehyde dehydrogenase (NADP+)
   2-oxepin-2(3H)-ylideneacetyl-CoA + 2 H2O + Nicotinamide adenine dinucleotide phosphate → 2 H+ + Nicotinamide adenine dinucleotide phosphate - reduced + 3-oxo-5,6-dehydrosuberyl-CoA  (cytosol)

93. 3-oxo-5,6-dehydrosuberyl-CoA thiolase, EC 2.3.1.223
   3-oxo-5,6-dehydrosuberyl-CoA + Coenzyme A → 2,3-dehydroadipyl-CoA + Acetyl-CoA  (cytosol)

94. Acetyl-CoA:acetoacetyl-CoA transferase, EC 2.8.3.8, 2.8.3.9
   Acetoacetate + Acetyl-CoA → Acetate + Acetoacetyl-CoA  (cytosol)

95. Ring 1,2-phenylacetyl-CoA epoxidase (NADPH)
   H+ + Nicotinamide adenine dinucleotide phosphate - reduced + O2 + Phenylacetyl-CoA → Nicotinamide adenine dinucleotide phosphate + H2O + Ring 1,2-epoxyphenylacetyl-CoA  (cytosol)

96. Phytase (periplasm)
   6 H2O + Myo-Inositol hexakisphosphate → 6 Phosphate + Myo-Inositol  (periplasm)

97. Phosphomannomutase, EC 5.4.2.8
   D-Mannose 1-phosphate ⇌ D-Mannose 6-phosphate  (cytosol)

98. Mannose 6-phosphate phosphatase
   H2O + D-Mannose 6-phosphate → Phosphate + D-Mannose  (cytosol)

99. Hexokinase (D-mannose:ATP), EC 2.7.1.1, 2.7.1.7
   ATP C10H12N5O13P3 + D-Mannose → ADP C10H12N5O10P2 + H+ + D-Mannose 6-phosphate  (cytosol)

100. Phosphopentomutase 2 (deoxyribose), EC 5.4.2.7
   2-Deoxy-D-ribose 1-phosphate ⇌ 2-Deoxy-D-ribose 5-phosphate  (cytosol)

101. Deoxyribose-phosphate aldolase, EC 4.1.2.4
   2-Deoxy-D-ribose 5-phosphate → Acetaldehyde + Glyceraldehyde 3-phosphate  (cytosol)

102. Phenylpropanoate Dioxygenase, EC 1.14.12.19
   H+ + Nicotinamide adenine dinucleotide - reduced + O2 + Phenylpropanoate → Cis-3-(3-carboxyethyl)-3,5-cyclohexadiene-1,2-diol + Nicotinamide adenine dinucleotide  (cytosol)

103. 2,3-dihydroxyphenylpropionate dehydrogenase, EC 1.3.1.87
   Cis-3-(3-carboxyethyl)-3,5-cyclohexadiene-1,2-diol + Nicotinamide adenine dinucleotide → H+ + 3-(2,3-Dihydroxyphenyl)propanoate + Nicotinamide adenine dinucleotide - reduced  (cytosol)

104. Ribose 1-phosphokinase
   ATP C10H12N5O13P3 + Alpha-D-Ribose 1-phosphate → ADP C10H12N5O10P2 + H+ + D-Ribose 1,5-bisphosphate  (cytosol)

105. Ribose 5-phosphate phosphatase
   H2O + Alpha-D-Ribose 5-phosphate → Phosphate + rib-D  (periplasm)

106. L-rhamnose isomerase, EC 5.3.1.14
   L-Rhamnose ⇌ L-Rhamnulose  (cytosol)

107. Rhamnulokinase, EC 2.7.1.5
   ATP C10H12N5O13P3 + L-Rhamnulose → ADP C10H12N5O10P2 + H+ + L-Rhamnulose 1-phosphate  (cytosol)

108. Taurine dioxygenase, EC 1.14.11.17
   2-Oxoglutarate + O2 + Taurine C2H7NO3S → Sulfite + CO2 + Succinate + H+ + Aminoacetaldehyde  (cytosol)

109. Alpha,alpha-trehalase, EC 3.2.1.28
   H2O + Trehalose → 2 glc-D  (cytosol)

110. UDPglucose 4-epimerase, EC 5.1.3.2
   UDPglucose ⇌ UDPgalactose  (cytosol)

111. UDPgalactose pyrophosphohydrolase, EC 3.6.1.45
   H2O + UDPgalactose → UMP C9H11N2O9P + Alpha-D-Galactose 1-phosphate + 2 H+  (periplasm)

112. D-galactose 1-phosphatase, EC 3.1.3.94
   Alpha-D-Galactose 1-phosphate + H2O → Phosphate + D-Galactose  (periplasm)

113. UDPglucose pyrophosphohydrolase, EC 3.6.1.45, 3.6.1.8, 3.6.1.9
   H2O + UDPglucose → UMP C9H11N2O9P + D-Glucose 1-phosphate + 2 H+  (periplasm)

114. Ureidoglycolate dehydrogenase, EC 1.1.1.154, 1.1.1.350
   Nicotinamide adenine dinucleotide + (-)-Ureidoglycolate → H+ + Oxalureate + Nicotinamide adenine dinucleotide - reduced  (cytosol)

115. Uridine hydrolase, EC 3.2.2.3
   H2O + Uridine → rib-D + Uracil  (cytosol)

116. Ribokinase, EC 2.7.1.15
   ATP C10H12N5O13P3 + rib-D → ADP C10H12N5O10P2 + H+ + Alpha-D-Ribose 5-phosphate  (cytosol)

117. Xylose isomerase, EC 5.3.1.5
   xyl-D ⇌ xylu-D  (cytosol)

118. L-xylulokinase, EC 2.7.1.53
   ATP C10H12N5O13P3 + xylu-L → ADP C10H12N5O10P2 + H+ + xu5p-L  (cytosol)

119. L-xylulose 5-phosphate 3-epimerase, EC 5.-.-.-, 5.1.3.22
   xu5p-L → ru5p-L  (cytosol)

Subsystem: Alternate Carbon Metabolism